Phosphatidylethanolamine Biosynthesis PE(20:1(11Z)/22:5(4Z,7Z,10Z,13Z,16Z)) (SMP0015456, PW016328)

Organism: Homo sapiens
Category: Metabolic

Description:
Phosphatidylethanolamines (PE) are a class of phospholipids that incorporate a phosphoric acid headgroup into a diacylglycerol backbone. They are the second most abundant phospholipid in eukaryotic cell membranes, and contrary to phosphatidylcholine, it is concentrated with phosphatidylserine in the cell membrane's inner leaflet. In Homo sapiens, there exist two phosphatidylethanolamine biosynthesis pathways. In the visualization, all enzymes that are dark green in colour are membrane-localized. The first pathway synthesizes phosphatidylethanolamine from ethanolamine via the Kennedy pathway. First, the cytosol-localized enzyme choline/ethanolamine kinase catalyzes the conversion of choline into phosphocholine. Second, choline-phosphate cytidylyltransferase, localized to the endoplasmic reticulum membrane, catalyzes the conversion of phosphocholine to CDP-choline. Last, choline/ethanolaminephosphotransferase catalyzes phosphatidylcholine biosynthesis from CDP-choline. It requires either magnesium or manganese ions as cofactors. Phosphatidylethanolamine is also synthesized from phosphatidylserine at the mitochondrial inner membrane by phosphatidylserine decarboxylase. Phosphatidylserine, itself, is synthesized using a base-exchange reaction with phosphatidylcholine. This reaction is catalyzed by phosphatidylserine synthase which is located in the endoplasmic reticulum membrane.

Steps:
1. PC(20:1(11Z)/22:5(4Z,7Z,10Z,13Z,16Z)) + L-Serine => Choline + PS(20:1(11Z)/22:5(4Z,7Z,10Z,13Z,16Z)); enzyme: Phosphatidylserine synthase 1 (PTDSS1); EC 2.7.8.-
2. PS(20:1(11Z)/22:5(4Z,7Z,10Z,13Z,16Z)) => PE(20:1(11Z)/22:5(4Z,7Z,10Z,13Z,16Z)) + Carbon dioxide; enzyme: Phosphatidylserine decarboxylase proenzyme (PISD)
3. Ethanolamine + Adenosine triphosphate => Adenosine diphosphate + Hydrogen Ion + O-Phosphoethanolamine; enzyme: Choline kinase alpha (CHKA); EC 2.7.1.82
4. Cytidine triphosphate + O-Phosphoethanolamine => CDP-Ethanolamine + Pyrophosphate; enzyme: Ethanolamine-phosphate cytidylyltransferase (PCYT2); EC 2.7.7.14
5. CDP-Ethanolamine + DG(20:1(11Z)/22:5(4Z,7Z,10Z,13Z,16Z)/0:0) => Cytidine monophosphate + PE(20:1(11Z)/22:5(4Z,7Z,10Z,13Z,16Z)); enzyme: Choline/ethanolaminephosphotransferase 1 (CEPT1)

Linked pathways:
Phosphatidylcholine Biosynthesis via PC(20:1(11Z)/22:5(4Z,7Z,10Z,13Z,16Z))

Proteins:
Phosphatidylserine synthase 1 (PTDSS1, P48651); Phosphatidylserine decarboxylase proenzyme (PISD, Q9UG56); Ethanolamine-phosphate cytidylyltransferase (PCYT2, Q99447); Choline/ethanolaminephosphotransferase 1 (CEPT1, Q9Y6K0); Choline kinase alpha (CHKA, P35790)

Metabolites:
Adenosine diphosphate; Adenosine triphosphate; CDP-Ethanolamine; Carbon dioxide; Choline; Cytidine monophosphate; Cytidine triphosphate; DG(20:1(11Z)/22:5(4Z,7Z,10Z,13Z,16Z)/0:0); Ethanolamine; Hydrogen Ion; L-Serine; O-Phosphoethanolamine; PC(20:1(11Z)/22:5(4Z,7Z,10Z,13Z,16Z)); PE(20:1(11Z)/22:5(4Z,7Z,10Z,13Z,16Z)); PS(20:1(11Z)/22:5(4Z,7Z,10Z,13Z,16Z)); Pyrophosphate

References:
PMID 22791820, PMID 10893425, PMID 19915674, PMID 1618328, PMID 16554811, PMID 15489334, PMID 9083101, PMID 14702039